2702.98 (emmamglass/bacterialvaginosis_interactions): Arginine and proline metabolism
Organism: Gardnerella vaginalis
13 reactions and 11 genes.
The model file names no subsystems; reactions are grouped by the subsystem or pathway that their identifiers have in BiGG, VMH, KEGG or MetaCyc, so a group may be only a fragment of its pathway.
Gene identifiers with a prefix, such as gvg:HMPREF0421_20325, appear to be sequence matches in KEGG and can belong to other species.

- 2-Oxoglutarate + (2S,4R)-2-amino-4-hydroxypentanedioate <-> L-Glutamate + (2R)-2-hydroxy-4-oxopentanedioate in the cytosol. L-erythro-4-Hydroxyglutamate:2-oxoglutarate aminotransferase (EC 2.6.1.1, 2.6.1.23), encoded by gvg:HMPREF0421_20325.
- ATP + L-Glutamate <-> ADP + L-Glutamyl 5-phosphate in the cytosol. ATP-L-glutamate 5-phosphotransferase (EC 2.7.2.11), encoded by gvh:HMPREF9231_1231.
- L-Glutamyl 5-phosphate + NADPH + H+ -> L-Glutamate5-semialdehyde + NADP + Phosphate in the cytosol. Glutamate-5-Semialdehyde Dehydrogenase, Glyoxysome (EC 1.2.1.41), encoded by gvg:HMPREF0421_20864.
- Acetyl-CoA + L-Glutamate -> N-Acetyl-L-glutamate + CoA + H+ in the cytosol. Amino-Acid N-Acetyltransferase (EC 2.3.1.1), encoded by cig:E7741_00380.
- 4-Guanidinobutanamide + H2O -> 4-Guanidinobutanoate + NH3 in the cytosol. 4-Guanidinobutanamide amidohydrolase (EC 3.5.1.4), encoded by lagg:B0E33_10030 or vei:Veis_0353.
- gamma-L-Glutamylputrescine + H2O + O2 -> gamma-glutamyl-gamma-butyraldehyde + H2O2 + NH3 in the cytosol. rxn05124 (EC 1.4.3.-, 1.4.3.M3), encoded by bac:BamMC406_5161.
- Putrescine + Acetyl-CoA -> N-Acetylputrescine + CoA + H+ in the cytosol. Acetyl-Coa:Putrescine N-Acetyltransferase (EC 2.3.1.57), encoded by frf:LO80_03075.
- trans-4-Hydroxy-L-proline + NAD <-> 3-Hydroxy-L-1-pyrroline-5-carboxylate + NADH + 2 H+ in the cytosol. HPROa (EC 1.5.1.2), encoded by gvh:HMPREF9231_0861.
- NADP + trans-4-Hydroxy-L-proline <-> NADPH + 2 H+ + 3-Hydroxy-L-1-pyrroline-5-carboxylate in the cytosol. L-hydroxyproline dehydrogenase (NADP) (EC 1.5.1.2), encoded by gvh:HMPREF9231_0861.
- Ornithine -> L-Proline + NH3 in the cytosol. L-Ornithine Ammonia-Lyase (Cyclizing; L-Proline-Forming) (EC 4.3.1.12), encoded by car:cauri_1343.
- L-Proline -> D-Proline in the cytosol. Proline Racemase (EC 5.1.1.4), encoded by hdi:HDIA_0807.
- NADP + L-Proline <-> 1-Pyrroline-5-carboxylate + NADPH + 2 H+ in the cytosol. 1-pyrroline-5-carboxylate reductase (EC 1.5.1.2), encoded by gvh:HMPREF9231_0861.
- NAD + L-Proline <-> NADH + 2 H+ + 1-Pyrroline-5-carboxylate in the cytosol. 1-pyrroline-5-carboxylate reductase (EC 1.5.1.2), encoded by gvh:HMPREF9231_0861.